Pathway: Biosynthesis of various plant secondary metabolites - Pyrococcus sp. NA2
KEGG pathway pyn00999
Organism: Pyrococcus sp. NA2 (Prokaryotes > Archaea > Methanobacteriota > Pyrococcus)
Derived from the reference map by orthology, which does not show that the pathway is active here.
Class: Metabolism > Biosynthesis of other secondary metabolites

Reactions
- L-Methionine => S-Adenosyl-L-methionine. Orthophosphate + Diphosphate + S-Adenosyl-L-methionine <=> ATP + L-Methionine + H2O (R00177, EC 2.5.1.6). Catalysed by S-adenosylmethionine synthetase: PNA2_0422.
- 3-Dehydroshikimate => 3,5-Dehydroshikimate. 3-Dehydroshikimate + NADP+ <=> 3,5-Dehydroshikimate + NADPH + H+ (R12885, EC 1.1.1.25). Catalysed by shikimate dehydrogenase: PNA2_0318.
